Galactose metabolism in Streptococcus pneumoniae 2080076
Subsystem of AGORA2 Streptococcus pneumoniae 2080076, a genome-scale metabolic model of Streptococcus pneumoniae 2080076, version 2.01. It holds 10 reactions and 14 genes.

- H2O + Lactose 6-phosphate ⇌ 6-Phospho-D-galactose + D-glucose in the cytosol. 6-phospho-beta-galactosidase (EC 3.2.1.85), no gene assigned.
- H2O + Lactose 6-phosphate ⇌ 6-Phospho-D-galactose + beta D-glucose in the cytosol. 6-phospho-beta-galactosidase (EC 3.2.1.85), encoded by AMCSP16_RS08450 or AMCSP16_RS05330.
- 6-Phospho-D-galactose ⇌ D-Tagatose 6-phosphate in the cytosol. galactose-6-phosphate isomerase (EC 5.3.1.26), encoded by AMCSP16_RS08485 or AMCSP16_RS08480.
- H2O + Lactose → D-Galactose + D-glucose in the cytosol. b-galactosidase (EC 3.2.1.23), encoded by AMCSP16_RS06035 or AMCSP16_RS03575.
- ATP + D-Galactose → ADP + D-galactopyranose 1-phosphate + H+ in the cytosol. Galactokinase (EC 2.7.1.6), encoded by AMCSP16_RS11355.
- D-galactopyranose 1-phosphate + H+ + UTP ⇌ Diphosphate + UDP-D-galactose(2-) in the cytosol. Galactose-1-Phosphate Uridylyltransferase (EC 2.7.7.10, 2.7.7.64), encoded by AMCSP16_RS11350 or AMCSP16_RS11240.
- UDPglucose ⇌ UDP-D-galactose(2-) in the cytosol. UDPglucose 4-Epimerase (EC 5.1.3.2), encoded by AMCSP16_RS11420 or AMCSP16_RS11235 or AMCSP16_RS10310.
- D-galactopyranose 1-phosphate + UDPglucose ⇌ D-Glucose 1-phosphate + UDP-D-galactose(2-) in the cytosol. UDPglucose-Hexose-1-Phosphate Uridylyltransferase (EC 2.7.7.12), no gene assigned.
- D-Glucose 1-phosphate + H+ + UTP ⇌ Diphosphate + UDPglucose in the cytosol. UTP-Glucose-1-Phosphate Uridylyltransferase (EC 2.7.7.9), encoded by AMCSP16_RS12695.
- D-Tagatose 1,6-biphosphate ⇌ Dihydroxyacetone phosphate + Glyceraldehyde 3-phosphate in the cytosol. Tagatose-bisphosphate aldolase (EC 4.1.2.40), encoded by AMCSP16_RS08470.